Path2Models BMID000000142384: Sulfur metabolism
Organism: Eubacterium rectale DSM 17629
7 reactions and 9 genes.
The model assigns no subsystems; reactions are grouped by the KEGG pathway of their KEGG reaction, so a group may be only a fragment of its pathway. Arrows are two-way because the pipeline did not curate directions.

- acetate + L-cysteine zwitterion <=> O-acetyl-L-serine zwitterion + hydrogen sulfide in the intracellular. O3-acetyl-L-serine:hydrogen-sulfide 2-amino-2-carboxyethyltransferase (EC 2.5.1.47, 2.5.1.49, 2.5.1.65, 4.2.99.8), encoded by EUR_26550 or EUR_32080.
- CoA + O-acetyl-L-serine zwitterion <=> acetyl-CoA(4-) + L-serine in the intracellular. acetyl-CoA:L-serine O-acetyltransferase (EC 2.3.1.30), encoded by EUR_18680 or EUR_18800 or EUR_19020.
- CoA + O-succinyl-L-homoserinate(1-) <=> L-homoserine zwitterion + succinyl-CoA(5-) in the intracellular. Succinyl-CoA:L-homoserine O-succinyltransferase (EC 2.3.1.46), encoded by EUR_17880.
- H(+) + AMP + HSO(3)(-) + FAD <=> adenosine 5'-phosphosulfate + FADH2 in the intracellular. AMP,sulfite:acceptor oxidoreductase (adenosine-5'-phosphosulfate-forming) (EC 1.8.99.2), encoded by EUR_26600 or EUR_26610.
- H(+) + ATP + sulfate <=> diphosphate(3-) + adenosine 5'-phosphosulfate in the intracellular. ATP:sulfate adenylyltransferase (EC 2.7.7.4), encoded by EUR_26620.
- H(+) + sulfate + ADP <=> adenosine 5'-phosphosulfate + phosphate in the intracellular. ADP:sulfate adenylyltransferase (EC 2.7.7.5), encoded by EUR_26620.
- H2O + adenosine 5'-phosphosulfate <=> 2 H(+) + AMP + sulfate in the intracellular. Adenylylsulfate sulfohydrolase (EC 3.6.2.1), encoded by EUR_26620.

Genes: EUR_26620, EUR_26550, EUR_32080, EUR_18680, EUR_18800, EUR_19020, EUR_17880, EUR_26600, EUR_26610